ubiquinol-7 biosynthesis (prokaryotic) in an organism or community that the file does not name
Subsystem of bin_003 (David-Lee86/min-com-choc), a genome-scale metabolic model of an organism or community that the file does not name. It holds 8 reactions and 6 genes.

1. RXN-9222
   all-trans-heptaprenyl diphosphate + 4-Hydroxybenzoate → 4-hydroxy-3-heptaprenylbenzoate + diphosphate  (cytosol)
   Genes: bin_003_contig5_333293_334177_-

2. RXN-9223
   H+ + 4-hydroxy-3-heptaprenylbenzoate → 2-heptaprenylphenol + CO2  (cytosol)
   Genes: bin_003_contig7_10557_12041_-

3. RXN-9224
   2-heptaprenylphenol + dioxygen + NADPH + H+ → 3-(all-trans-heptaprenyl)benzene-1,2-diol + H2O + NADP+  (cytosol)

4. RXN-9225
   S-adenosyl-L-methionine + 3-(all-trans-heptaprenyl)benzene-1,2-diol → H+ + 2-methoxy-6-(all-trans-heptaprenyl)phenol + S-adenosyl-L-homocysteine  (cytosol)
   Genes: bin_003_contig9_167971_168696_+

5. RXN-9226
   2-methoxy-6-(all-trans-heptaprenyl)phenol + dioxygen + NADPH + H+ → 2-methoxy-6-all trans-heptaprenyl-1,4-benzoquinol + H2O + NADP+  (cytosol)

6. 2-heptaprenyl-6-methoxy-1,4-benzoquinone methyltransferase
   S-adenosyl-L-methionine + 2-methoxy-6-all trans-heptaprenyl-1,4-benzoquinol → H+ + 6-methoxy-3-methyl-2-all-trans-heptaprenyl-1,4-benzoquinol + S-adenosyl-L-homocysteine  (cytosol)
   Genes: bin_003_contig7_18461_19237_-

7. 3-demethoxyubiquinol 3-hydroxylase
   6-methoxy-3-methyl-2-all-trans-heptaprenyl-1,4-benzoquinol + dioxygen + a reduced two electron carrier → 3-demethylubiquinol-7 + H2O + an oxidized electron carrier  (cytosol)
   Genes: (bin_003_contig10_173849_174694_-) or (bin_003_contig10_173523_173843_-)

8. 3-demethylubiquinone-7 3-O-methyltransferase
   S-adenosyl-L-methionine + 3-demethylubiquinol-7 → H+ + ubiquinol-7 + S-adenosyl-L-homocysteine  (cytosol)
   Genes: bin_003_contig9_167971_168696_+

Genes: bin_003_contig9_167971_168696_+, bin_003_contig10_173849_174694_-, bin_003_contig10_173523_173843_-, bin_003_contig5_333293_334177_-, bin_003_contig7_18461_19237_-, bin_003_contig7_10557_12041_-